AGORA2 Staphylococcus aureus M1521: Fatty acid oxidation
Organism: Staphylococcus aureus M1521
9 reactions and 8 genes.

1. acetyl-CoA C-acyltransferase (butanoyl-CoA) (r), EC 2.3.1.16
   Acetyl-CoA + Butanoyl-CoA ⇌ 3-Oxohexanoyl-CoA + CoA  (cytosol)
   Genes: (UEE_RS17150 or UEE_RS16550 or UEE_RS04570) or (UEE_RS17150 or UEE_RS04570)

2. acetyl-CoA C-acyltransferase (hexanoyl-CoA) (r), EC 2.3.1.16
   Acetyl-CoA + Hexanoyl-CoA (n-C6:0CoA) ⇌ 3-Oxooctanoyl-CoA + CoA  (cytosol)
   Genes: UEE_RS17150 or UEE_RS04570 or UEE_RS16550

3. acetyl-CoA C-acyltransferase (octanoyl-CoA) (r), EC 2.3.1.16
   Acetyl-CoA + Octanoyl-CoA (n-C8:0CoA) ⇌ 3-Oxodecanoyl-CoA + CoA  (cytosol)
   Genes: UEE_RS16550 or UEE_RS04570 or UEE_RS17150

4. acetyl-CoA C-acyltransferase (decanoyl-CoA) (r), EC 2.3.1.16
   Acetyl-CoA + Decanoyl-CoA (n-C10:0CoA) ⇌ 3-Oxododecanoyl-CoA + CoA  (cytosol)
   Genes: UEE_RS17150 or UEE_RS16550 or UEE_RS04570

5. acetyl-CoA C-acyltransferase (dodecanoyl-CoA) (r), EC 2.3.1.16
   Acetyl-CoA + Dodecanoyl-CoA (n-C12:0CoA) ⇌ 3-Oxotetradecanoyl-CoA + CoA  (cytosol)
   Genes: UEE_RS17150 or UEE_RS04570 or UEE_RS16550

6. acetyl-CoA C-acyltransferase (tetradecanoyl-CoA) (r), EC 2.3.1.16
   Acetyl-CoA + Tetradecanoyl-CoA (n-C14:0CoA) ⇌ 3-oxopalmitoyl-CoA(4-) + CoA  (cytosol)
   Genes: UEE_RS17150 or UEE_RS04570 or UEE_RS16550

7. Acetyl Coenzyme A Carboxylase, EC 6.4.1.2
   Acetyl-CoA + ATP + Bicarbonate → ADP + H+ + Malonyl-CoA + phosphate  (cytosol)
   Genes: UEE_RS09895 or UEE_RS09900

8. Malonyl Coenzyme A-Acp Transacylase, EC 2.3.1.85
   acyl carrier protein + Malonyl-CoA ⇌ CoA + Malonyl-[acyl-carrier protein]  (cytosol)
   Genes: UEE_RS07750

9. Acetyl Coenzyme A Acp Transacylase, EC 2.3.1.38
   acyl carrier protein + Acetyl-CoA ⇌ Acetyl-ACP + CoA  (cytosol)
   Genes: UEE_RS06470 and UEE_RS06465